Heme synthesis in Lactobacillus delbrueckii subsp. bulgaricus ATCC 11842
Subsystem of AGORA 1.03 Lactobacillus delbrueckii subsp. bulgaricus ATCC 11842, a genome-scale metabolic model of Lactobacillus delbrueckii subsp. bulgaricus ATCC 11842. It holds 6 reactions.

reaction | equation | compartment | EC | gene rule | PMID
Ferrochelatase, Cytosol | Fe2+ + Protoporphyrin => 2 H+ + Protoheme | cytosol | - | - | -
glutamate-1-semialdehyde aminotransferase | L-Glutamate 1-semialdehyde <=> 5-Amino-4-oxopentanoate | cytosol | 5.4.3.8 | - | -
Porphobilinogen Synthase | 2 5-Amino-4-oxopentanoate => 2 H2O + H+ + Porphobilinogen | cytosol | 4.2.1.24 | - | -
Hydroxymethylbilane Synthase | H2O + 4 Porphobilinogen => Hydroxymethylbilane + 4 Ammonium | cytosol | 2.5.1.61, 4.3.1.8 | - | -
Uroporphyrinogen-Iii Synthase | Hydroxymethylbilane => H2O + Uroporphyrinogen III | cytosol | 4.2.1.75 | - | -
Uroporphyrinogen Decarboxylase (Uroporphyrinogen Iii) | 4 H+ + Uroporphyrinogen III => 4 CO2 + Coproporphyrinogen III | cytosol | 4.1.1.37 | - | -